AGORA2 Pseudomonas putida H8234: Transport, periplasmatic (part 2 of 2)
Organism: Pseudomonas putida H8234
359 reactions.
Reactions are grouped by the subsystem they have in other AGORA2 strains.

reaction | equation | compartment | EC | gene rule | PMID
GLYPHEtex: Glycylphenylalanine diffusion extracellular to periplasm | Glycylphenylalanine [extracellular] <=> Glycylphenylalanine [periplasm] | several | - | - | -
GLYPHEabcpp: Glycyl-L-phenylalanine transport via ABC system, periplasmatic | ATP [cytoplasm] + Glycylphenylalanine [periplasm] + H2O [cytoplasm] => ADP [cytoplasm] + Glycylphenylalanine [cytoplasm] + H+ [cytoplasm] + phosphate [cytoplasm] | several | - | - | -
GLYPROtex: Glycylproline diffusion extracellular to periplasm | Glycylproline [extracellular] <=> Glycylproline [periplasm] | several | - | - | -
GLYPROabcpp: Glycyl-L-proline transport via ABC system, periplasmatic | ATP [cytoplasm] + Glycylproline [periplasm] + H2O [cytoplasm] => ADP [cytoplasm] + Glycylproline [cytoplasm] + H+ [cytoplasm] + phosphate [cytoplasm] | several | - | - | -
GLYTYRtex: Glycyl-L-tyrosine diffusion extracellular to periplasm | Glycyl-L-tyrosine [extracellular] <=> Glycyl-L-tyrosine [periplasm] | several | - | - | -
GLYTYRabcpp: Glycyl-L-tyrosine transport via ABC system, periplasmatic | ATP [cytoplasm] + Glycyl-L-tyrosine [periplasm] + H2O [cytoplasm] => ADP [cytoplasm] + Glycyl-L-tyrosine [cytoplasm] + H+ [cytoplasm] + phosphate [cytoplasm] | several | - | - | -
GLYtex: Glycine diffusion extracellular to periplasm | Glycine [extracellular] <=> Glycine [periplasm] | several | - | - | -
GLYt2rpp: Glycine Reversible Transport via Proton Symport, periplasmatic | Glycine [periplasm] + H+ [periplasm] <=> Glycine [cytoplasm] + H+ [cytoplasm] | several | - | - | -
H2Otex: Water diffusion extracellular to periplasm | H2O [extracellular] <=> H2O [periplasm] | several | - | - | -
H2Otpp: H2O Transport via Diffusion, periplasmatic | H2O [periplasm] <=> H2O [cytoplasm] | several | - | - | -
HC00319tex: Malonate diffusion extracellular to periplasm | Malonate [extracellular] <=> Malonate [periplasm] | several | - | - | -
MALNtpp: Transport of malonate [extraorganism-cytosol](secondary symport), periplasmatic | Malonate [periplasm] + Sodium [periplasm] <=> Malonate [cytoplasm] + Sodium [cytoplasm] | several | - | - | -
HDCAtex: Hexadecanoate (n-C16:0) diffusion extracellular to periplasm | Hexadecanoate (n-C16:0) [extracellular] <=> Hexadecanoate (n-C16:0) [periplasm] | several | - | - | -
HDCAt2pp: Hexadecanoate transport via proton symport, periplasmatic | H+ [periplasm] + Hexadecanoate (n-C16:0) [periplasm] => H+ [cytoplasm] + Hexadecanoate (n-C16:0) [cytoplasm] | several | - | - | -
HEXStex: hexanesulfonate diffusion extracellular to periplasm | hexanesulfonate [extracellular] <=> hexanesulfonate [periplasm] | several | - | - | -
HEXSabcpp: hexanesulfonate transport via ABC system, periplasmatic | ATP [cytoplasm] + H2O [cytoplasm] + hexanesulfonate [periplasm] => ADP [cytoplasm] + H+ [cytoplasm] + hexanesulfonate [cytoplasm] + phosphate [cytoplasm] | several | - | - | -
HG2abcpp: Mercury (Hg+2) ABC transporter, periplasmatic | ATP [cytoplasm] + H2O [cytoplasm] + Hg2+ [cytoplasm] => ADP [cytoplasm] + H+ [cytoplasm] + Hg2+ [periplasm] + phosphate [cytoplasm] | several | - | - | -
HG2tex: Hg2+ diffusion extracellular to periplasm | Hg2+ [extracellular] <=> Hg2+ [periplasm] | several | - | - | -
HIS_Ltex: L-histidine diffusion extracellular to periplasm | L-histidine [extracellular] <=> L-histidine [periplasm] | several | - | - | -
HISCAT1pp: Transport of L-Histidine by Y+ Transporter, periplasmatic | L-histidine [cytoplasm] <=> L-histidine [periplasm] | several | - | - | -
HISabcpp: L-histidine transport via ABC system, periplasmatic | ATP [cytoplasm] + H2O [cytoplasm] + L-histidine [periplasm] => ADP [cytoplasm] + H+ [cytoplasm] + L-histidine [cytoplasm] + phosphate [cytoplasm] | several | 3.6.3.21 | - | -
HISt2pp: L histidine transport in via proton symport, periplasmatic | H+ [periplasm] + L-histidine [periplasm] => H+ [cytoplasm] + L-histidine [cytoplasm] | several | - | - | -
HXANtex: Hypoxanthine diffusion extracellular to periplasm | Hypoxanthine [extracellular] <=> Hypoxanthine [periplasm] | several | - | - | -
HYXNtpp: Hypoxanthine Transport, periplasmatic | Hypoxanthine [periplasm] <=> Hypoxanthine [cytoplasm] | several | - | - | -
Htex: proton diffusion extracellular to periplasm | H+ [extracellular] <=> H+ [periplasm] | several | - | - | -
ILE_Ltex: L-isoleucine diffusion extracellular to periplasm | L-isoleucine [extracellular] <=> L-isoleucine [periplasm] | several | - | - | -
ILEabcpp: L-isoleucine transport via ABC system, periplasmatic | ATP [cytoplasm] + H2O [cytoplasm] + L-isoleucine [periplasm] => ADP [cytoplasm] + H+ [cytoplasm] + L-isoleucine [cytoplasm] + phosphate [cytoplasm] | several | - | - | -
ILEt2rpp: L-isoleucine reversible transport via proton symport, periplasmatic | H+ [periplasm] + L-isoleucine [periplasm] <=> H+ [cytoplasm] + L-isoleucine [cytoplasm] | several | - | - | -
ILEt4pp: Transport of L-Isoleucine  via Sodium Symport, periplasmatic | L-isoleucine [periplasm] + Sodium [periplasm] => L-isoleucine [cytoplasm] + Sodium [cytoplasm] | several | - | - | -
ISETACtex: Isethionic acid diffusion extracellular to periplasm | Isethionic acid [extracellular] <=> Isethionic acid [periplasm] | several | - | - | -
ISETACabcpp: isethionate transport via ABC system, periplasmatic | ATP [cytoplasm] + H2O [cytoplasm] + Isethionic acid [periplasm] => ADP [cytoplasm] + H+ [cytoplasm] + Isethionic acid [cytoplasm] + phosphate [cytoplasm] | several | - | - | -
ISOVALtex: Isovalerate, 3-Methylbutanoate diffusion extracellular to periplasm | Isovalerate, 3-Methylbutanoate [extracellular] <=> Isovalerate, 3-Methylbutanoate [periplasm] | several | - | - | -
ISOVALt2rpp: Isovalerate transport via proton symport, periplasmatic | H+ [periplasm] + Isovalerate, 3-Methylbutanoate [periplasm] <=> H+ [cytoplasm] + Isovalerate, 3-Methylbutanoate [cytoplasm] | several | - | - | -
LAC_Dtex: D-lactate diffusion extracellular to periplasm | D-lactate [extracellular] <=> D-lactate [periplasm] | several | - | - | -
D_LACt2pp: D-Lactate Transport via Proton Symport, periplasmatic | H+ [periplasm] + D-lactate [periplasm] <=> H+ [cytoplasm] + D-lactate [cytoplasm] | several | - | - | -
LAC_Ltex: L-lactate diffusion extracellular to periplasm | L-lactate [extracellular] <=> L-lactate [periplasm] | several | - | - | -
L_LACt2rpp: L-Lactate Reversible Transport via Proton Symport, periplasmatic | H+ [periplasm] + L-lactate [periplasm] <=> H+ [cytoplasm] + L-lactate [cytoplasm] | several | - | - | -
LCYSTtex: L-cysteate(1-) diffusion extracellular to periplasm | L-cysteate(1-) [extracellular] <=> L-cysteate(1-) [periplasm] | several | - | - | -
LCYSTabcpp: L-cysteate transport via ABC system, periplasmatic | L-cysteate(1-) [periplasm] + ATP [cytoplasm] + H2O [cytoplasm] => L-cysteate(1-) [cytoplasm] + ADP [cytoplasm] + H+ [cytoplasm] + phosphate [cytoplasm] | several | - | - | -
LEU_Ltex: L-leucine diffusion extracellular to periplasm | L-leucine [extracellular] <=> L-leucine [periplasm] | several | - | - | -
LEUabcpp: L-leucine transport via ABC system, periplasmatic | ATP [cytoplasm] + H2O [cytoplasm] + L-leucine [periplasm] => ADP [cytoplasm] + H+ [cytoplasm] + L-leucine [cytoplasm] + phosphate [cytoplasm] | several | - | - | -
LEUt2rpp: L-leucine reversible transport via proton symport, periplasmatic | H+ [periplasm] + L-leucine [periplasm] <=> H+ [cytoplasm] + L-leucine [cytoplasm] | several | - | - | -
LEUt4pp: Transport of L-Leucine via Sodium Symport, periplasmatic | L-leucine [periplasm] + Sodium [periplasm] => L-leucine [cytoplasm] + Sodium [cytoplasm] | several | - | - | -
LYS_Ltex: L-lysine diffusion extracellular to periplasm | L-lysine [extracellular] <=> L-lysine [periplasm] | several | - | - | -
LYSt2rpp: L-lysine reversible transport via proton symport, periplasmatic | H+ [periplasm] + L-lysine [periplasm] <=> H+ [cytoplasm] + L-lysine [cytoplasm] | several | - | - | -
LYSt3pp: L-lysine transport out via proton antiport (cytoplasm to extracellular), periplasmatic | H+ [periplasm] + L-lysine [cytoplasm] => H+ [cytoplasm] + L-lysine [periplasm] | several | - | - | -
MALTtex: Maltose diffusion extracellular to periplasm | Maltose [extracellular] <=> Maltose [periplasm] | several | - | - | -
MALTptspp: maltose transport via PEP:Pyr PTS, periplasmatic | Maltose [periplasm] + Phosphoenolpyruvate [cytoplasm] => Maltose 6-phosphate [cytoplasm] + Pyruvate [cytoplasm] | several | - | - | -
MAL_Ltex: (S)-malate(2-) diffusion extracellular to periplasm | L-malate [extracellular] <=> L-malate [periplasm] | several | - | - | -
MALt2_2pp: Malate transport via proton symport (2 H), periplasmatic | 2 H+ [periplasm] + L-malate [periplasm] => 2 H+ [cytoplasm] + L-malate [cytoplasm] | several | - | - | -
MALt2rpp: L-malate reversible transport via proton symport, periplasmatic | H+ [periplasm] + L-malate [periplasm] <=> H+ [cytoplasm] + L-malate [cytoplasm] | several | - | - | -
MANtex: D-Mannose diffusion extracellular to periplasm | D-Mannose [extracellular] <=> D-Mannose [periplasm] | several | - | - | -
MANptspp: D-mannose transport via PEP:Pyr PTS, periplasmatic | D-Mannose [periplasm] + Phosphoenolpyruvate [cytoplasm] => D-Mannose 6-phosphate [cytoplasm] + Pyruvate [cytoplasm] | several | - | - | -
MEOHtex: methanol diffusion extracellular to periplasm | methanol [extracellular] <=> methanol [periplasm] | several | - | - | -
MEOHt2pp: Methanol Diffusion, periplasmatic | methanol [periplasm] <=> methanol [cytoplasm] | several | - | - | -
METALAtex: L-methionyl-L-alanine diffusion extracellular to periplasm | L-methionyl-L-alanine [extracellular] <=> L-methionyl-L-alanine [periplasm] | several | - | - | -
METALAabcpp: L-methionyl-L-alanine transport via ABC system, periplasmatic | ATP [cytoplasm] + H2O [cytoplasm] + L-methionyl-L-alanine [periplasm] => ADP [cytoplasm] + H+ [cytoplasm] + L-methionyl-L-alanine [cytoplasm] + phosphate [cytoplasm] | several | - | - | -
METSOX_R_Ltex: L-methionine-R-sulfoxide diffusion extracellular to periplasm | L-methionine-R-sulfoxide [extracellular] <=> L-methionine-R-sulfoxide [periplasm] | several | - | - | -
METSOX2abcpp: L-methionine R-oxide transport via ABC system, periplasmatic | ATP [cytoplasm] + H2O [cytoplasm] + L-methionine-R-sulfoxide [periplasm] => ADP [cytoplasm] + H+ [cytoplasm] + L-methionine-R-sulfoxide [cytoplasm] + phosphate [cytoplasm] | several | - | - | -
METSOX_S_Ltex: L-Methionine Sulfoxide diffusion extracellular to periplasm | L-Methionine Sulfoxide [extracellular] <=> L-Methionine Sulfoxide [periplasm] | several | - | - | -
METSOX1abcpp: L-methionine S-oxide transport via ABC system, periplasmatic | ATP [cytoplasm] + H2O [cytoplasm] + L-Methionine Sulfoxide [periplasm] => ADP [cytoplasm] + H+ [cytoplasm] + L-Methionine Sulfoxide [cytoplasm] + phosphate [cytoplasm] | several | - | - | -
MET_Dtex: D-Methionine diffusion extracellular to periplasm | D-Methionine [extracellular] <=> D-Methionine [periplasm] | several | - | - | -
METDabcpp: D-methionine transport via ABC system, periplasmatic | ATP [cytoplasm] + H2O [cytoplasm] + D-Methionine [periplasm] => ADP [cytoplasm] + H+ [cytoplasm] + D-Methionine [cytoplasm] + phosphate [cytoplasm] | several | - | - | -
MET_Ltex: L-methionine diffusion extracellular to periplasm | L-methionine [extracellular] <=> L-methionine [periplasm] | several | - | - | -
METabcpp: L-methionine transport via ABC system, periplasmatic | ATP [cytoplasm] + H2O [cytoplasm] + L-methionine [periplasm] => ADP [cytoplasm] + H+ [cytoplasm] + L-methionine [cytoplasm] + phosphate [cytoplasm] | several | - | - | -
MG2tex: magnesium diffusion extracellular to periplasm | magnesium [extracellular] <=> magnesium [periplasm] | several | - | - | -
MG2abcpp: magnesium transport via ABC system, periplasmatic | ATP [cytoplasm] + H2O [cytoplasm] + magnesium [periplasm] => ADP [cytoplasm] + H+ [cytoplasm] + magnesium [cytoplasm] + phosphate [cytoplasm] | several | - | - | -
MGt5pp: magnesium transport in/out via permease (no H+), periplasmatic | magnesium [cytoplasm] <=> magnesium [periplasm] | several | - | - | -
MK8tpp: Menaquinone Secretion/ Uptake (Menaquinone 8), periplasmatic | Menaquinone 8 [cytoplasm] <=> Menaquinone 8 [periplasm] | several | - | - | -
MQN8tex: Menaquinone 8 diffusion extracellular to periplasm | Menaquinone 8 [extracellular] <=> Menaquinone 8 [periplasm] | several | - | - | -
MN2tex: Mn2+ diffusion extracellular to periplasm | Mn2+ [extracellular] <=> Mn2+ [periplasm] | several | - | - | -
MNt2pp: manganese transport in via proton symport, periplasmatic | H+ [periplasm] + Mn2+ [periplasm] => H+ [cytoplasm] + Mn2+ [cytoplasm] | several | - | - | -
MNLtex: D-Mannitol diffusion extracellular to periplasm | D-Mannitol [extracellular] <=> D-Mannitol [periplasm] | several | - | - | -
MNLptspp: mannitol transport via PEP:Pyr PTS, periplasmatic | D-Mannitol [periplasm] + Phosphoenolpyruvate [cytoplasm] => D-Mannitol 1-phosphate [cytoplasm] + Pyruvate [cytoplasm] | several | - | - | -
MOPStex: 3-(n-Morpholino)Propanesulfonic Acid diffusion extracellular to periplasm | 3-(n-Morpholino)Propanesulfonic Acid [extracellular] <=> 3-(n-Morpholino)Propanesulfonic Acid [periplasm] | several | - | - | -
MOPSabcpp: MOPS transport via ABC system, periplasmatic | ATP [cytoplasm] + H2O [cytoplasm] + 3-(n-Morpholino)Propanesulfonic Acid [periplasm] => ADP [cytoplasm] + H+ [cytoplasm] + 3-(n-Morpholino)Propanesulfonic Acid [cytoplasm] + phosphate [cytoplasm] | several | - | - | -
MSO3tex: methanesulfonate diffusion extracellular to periplasm | methanesulfonate [extracellular] <=> methanesulfonate [periplasm] | several | - | - | -
MSO3abcpp: methanesulfonate transport via ABC system (periplasm), periplasmatic | ATP [cytoplasm] + H2O [cytoplasm] + methanesulfonate [periplasm] => ADP [cytoplasm] + H+ [cytoplasm] + methanesulfonate [cytoplasm] + phosphate [cytoplasm] | several | - | - | -
NA1tex: Sodium diffusion extracellular to periplasm | Sodium [extracellular] <=> Sodium [periplasm] | several | - | - | -
NAt3_1pp: Sodium Proton Antiporter (H:Na Is 1:1), periplasmatic | H+ [periplasm] + Sodium [cytoplasm] <=> H+ [cytoplasm] + Sodium [periplasm] | several | - | - | -
NCHLPHNCLtex: Nitrosochloramphenicol diffusion extracellular to periplasm | Nitrosochloramphenicol [extracellular] <=> Nitrosochloramphenicol [periplasm] | several | - | - | -
tNCAPpp: Nitrosochloramphenicol transport, reversible, hypothetical reaction, periplasmatic | Nitrosochloramphenicol [periplasm] <=> Nitrosochloramphenicol [cytoplasm] | several | - | - | -
NH4tbpp: Transport of Ammonium ion, periplasmatic | Ammonium [periplasm] <=> Ammonium [cytoplasm] | several | - | - | -
NH4tex: Ammonium diffusion extracellular to periplasm | Ammonium [extracellular] <=> Ammonium [periplasm] | several | - | - | -
NMNtex: NMN diffusion extracellular to periplasm | NMN [extracellular] <=> NMN [periplasm] | several | - | - | -
NMNPpp: NMN permease, periplasmatic | NMN [periplasm] => NMN [cytoplasm] | several | - | - | -
NO2tex: Nitrite diffusion extracellular to periplasm | Nitrite [extracellular] <=> Nitrite [periplasm] | several | - | - | -
NO2t2rpp: nitrite transport in via proton symport, reversible, periplasmatic | H+ [periplasm] + Nitrite [periplasm] <=> H+ [cytoplasm] + Nitrite [cytoplasm] | several | - | - | -
NO3t7pp: nitrate transport in via nitrite antiport, periplasmatic | Nitrite [cytoplasm] + Nitrate [periplasm] => Nitrite [periplasm] + Nitrate [cytoplasm] | several | - | - | -
NO3tex: Nitrate diffusion extracellular to periplasm | Nitrate [extracellular] <=> Nitrate [periplasm] | several | - | - | -
NO3abcpp: nitrate transport via ABC system, periplasmatic | ATP [cytoplasm] + H2O [cytoplasm] + Nitrate [periplasm] => ADP [cytoplasm] + H+ [cytoplasm] + Nitrate [cytoplasm] + phosphate [cytoplasm] | several | 3.6.3.26 | - | -
NO3t2pp: nitrate transport in via proton symport, periplasmatic | H+ [periplasm] + Nitrate [periplasm] => H+ [cytoplasm] + Nitrate [cytoplasm] | several | - | - | -
NZPtex: Nitrazepam, Benzalin, Neozepam diffusion extracellular to periplasm | Nitrazepam, Benzalin, Neozepam [extracellular] <=> Nitrazepam, Benzalin, Neozepam [periplasm] | several | - | - | -
tNZPpp: Nitrazepam transport, reversible, hypothetical reaction, periplasmatic | Nitrazepam, Benzalin, Neozepam [periplasm] <=> Nitrazepam, Benzalin, Neozepam [cytoplasm] | several | - | - | -
O2t5ipp: O2 transport in via diffusion, periplasmatic | O2 [periplasm] => O2 [cytoplasm] | several | - | - | -
O2tex: O2 diffusion extracellular to periplasm | O2 [extracellular] <=> O2 [periplasm] | several | - | - | -
OCDCAtex: octadecanoate (n-C18:0) diffusion extracellular to periplasm | octadecanoate (n-C18:0) [extracellular] <=> octadecanoate (n-C18:0) [periplasm] | several | - | - | -
OCDCAt2pp: Octadecanoate transport via proton symport, periplasmatic | H+ [periplasm] + octadecanoate (n-C18:0) [periplasm] => H+ [cytoplasm] + octadecanoate (n-C18:0) [cytoplasm] | several | - | - | -
OXAtepp: Oxalate secretion by diffusion, periplasmatic | oxalate(2-) [cytoplasm] => oxalate(2-) [periplasm] | several | - | - | -
OXAtex: oxalate(2-) diffusion extracellular to periplasm | oxalate(2-) [extracellular] <=> oxalate(2-) [periplasm] | several | - | - | -
PBtex: Lead diffusion extracellular to periplasm | Lead [extracellular] <=> Lead [periplasm] | several | - | - | -
PBtpp: Lead (Pb+2) ABC transporter, periplasmatic | ATP [cytoplasm] + H2O [cytoplasm] + Lead [cytoplasm] => ADP [cytoplasm] + H+ [cytoplasm] + Lead [periplasm] + phosphate [cytoplasm] | several | - | - | -
PHEMEtex: Protoheme diffusion extracellular to periplasm | Protoheme [extracellular] <=> Protoheme [periplasm] | several | - | - | -
HEMEtipp: Heme transport via ABC system, periplasmatic | ATP [cytoplasm] + H2O [cytoplasm] + Protoheme [periplasm] => ADP [cytoplasm] + H+ [cytoplasm] + Protoheme [cytoplasm] + phosphate [cytoplasm] | several | - | - | -
PHE_Ltex: L-phenylalanine diffusion extracellular to periplasm | L-phenylalanine [extracellular] <=> L-phenylalanine [periplasm] | several | - | - | -
PHEt2rpp: L-phenylalanine reversible transport via proton symport, periplasmatic | H+ [periplasm] + L-phenylalanine [periplasm] <=> H+ [cytoplasm] + L-phenylalanine [cytoplasm] | several | - | - | -
PHPYRtex: keto-phenylpyruvate diffusion extracellular to periplasm | keto-phenylpyruvate [extracellular] <=> keto-phenylpyruvate [periplasm] | several | - | - | -
PHPYRt2rpp: Phenylpyruvate transport in via proton symport reversible, periplasmatic | H+ [periplasm] + keto-phenylpyruvate [periplasm] <=> H+ [cytoplasm] + keto-phenylpyruvate [cytoplasm] | several | - | - | -
PIMEtex: Pimelate diffusion extracellular to periplasm | Pimelate [extracellular] <=> Pimelate [periplasm] | several | - | - | -
PIMEtrpp: pimelate transport via diffusion, reversible, periplasmatic | Pimelate [periplasm] <=> Pimelate [cytoplasm] | several | - | - | -
PIabcpp: phosphate transport via ABC system, periplasmatic | ATP [cytoplasm] + H2O [cytoplasm] + phosphate [periplasm] => ADP [cytoplasm] + H+ [cytoplasm] + 2 phosphate [cytoplasm] | several | - | - | -
PIt6bipp: PIt6b irreversible, periplasmatic | H+ [periplasm] + phosphate [periplasm] => H+ [cytoplasm] + phosphate [cytoplasm] | several | - | - | -
PIt7irpp: PIt7ir, periplasmatic | 3 Sodium [periplasm] + phosphate [periplasm] => 3 Sodium [cytoplasm] + phosphate [cytoplasm] | several | - | - | -
PItex: hydrogenphosphate diffusion extracellular to periplasm | phosphate [extracellular] <=> phosphate [periplasm] | several | - | - | -
PNTO_Rtex: (R)-Pantothenate diffusion extracellular to periplasm | (R)-Pantothenate [extracellular] <=> (R)-Pantothenate [periplasm] | several | - | - | -
PNTOt4pp: Pantothenate sodium symporter, periplasmatic | Sodium [periplasm] + (R)-Pantothenate [periplasm] => Sodium [cytoplasm] + (R)-Pantothenate [cytoplasm] | several | - | - | -
PPAt2rpp: Propionate transport via proton symport reversible, periplasmatic | H+ [cytoplasm] + Propionate [cytoplasm] <=> H+ [periplasm] + Propionate [periplasm] | several | - | - | -
PPAtex: propionate diffusion extracellular to periplasm | Propionate [extracellular] <=> Propionate [periplasm] | several | - | - | -
PPIt2epp: Diphosphate export via proton symport, periplasmatic | H+ [cytoplasm] + Diphosphate [cytoplasm] => H+ [periplasm] + Diphosphate [periplasm] | several | - | - | -
PPItex: Diphosphate diffusion extracellular to periplasm | Diphosphate [extracellular] <=> Diphosphate [periplasm] | several | - | - | -
PRO_Ltex: L-proline diffusion extracellular to periplasm | L-proline [extracellular] <=> L-proline [periplasm] | several | - | - | -
PROPAT4tepp: Transport of Proline via Pat4, periplasmatic | L-proline [periplasm] <=> L-proline [cytoplasm] | several | - | - | -
PROabcpp: L-proline transport via ABC system, periplasmatic | ATP [cytoplasm] + H2O [cytoplasm] + L-proline [periplasm] => ADP [cytoplasm] + H+ [cytoplasm] + phosphate [cytoplasm] + L-proline [cytoplasm] | several | - | - | -
PROt2pp: L proline transport in via proton symport, periplasmatic | H+ [periplasm] + L-proline [periplasm] => H+ [cytoplasm] + L-proline [cytoplasm] | several | - | - | -
PROt4pp: Na+/Proline-L Symporter, periplasmatic | Sodium [periplasm] + L-proline [periplasm] => Sodium [cytoplasm] + L-proline [cytoplasm] | several | - | - | -
PTRCtex: Putrescine diffusion extracellular to periplasm | Putrescine [extracellular] <=> Putrescine [periplasm] | several | - | - | -
PTRCabcpp: Putrescine-ABC transport, periplasmatic | ATP [cytoplasm] + H2O [cytoplasm] + Putrescine [periplasm] => ADP [cytoplasm] + H+ [cytoplasm] + phosphate [cytoplasm] + Putrescine [cytoplasm] | several | 3.6.3.31 | - | -
PTRCt2rpp: putrescine transport in via proton symport, periplasmatic | H+ [periplasm] + Putrescine [periplasm] <=> H+ [cytoplasm] + Putrescine [cytoplasm] | several | - | - | -
PYRtex: pyruvate diffusion extracellular to periplasm | Pyruvate [extracellular] <=> Pyruvate [periplasm] | several | - | - | -
Q8abcpp: Ubiquinone-8 uptake via ABC transporter, periplasmatic | ATP [cytoplasm] + H2O [cytoplasm] + Ubiquinone-8 [periplasm] => ADP [cytoplasm] + H+ [cytoplasm] + phosphate [cytoplasm] + Ubiquinone-8 [cytoplasm] | several | - | - | -
Q8tex: Ubiquinone-8 diffusion extracellular to periplasm | Ubiquinone-8 [extracellular] <=> Ubiquinone-8 [periplasm] | several | - | - | -
RIBFLVtex: Riboflavin diffusion extracellular to periplasm | Riboflavin [extracellular] <=> Riboflavin [periplasm] | several | - | - | -
RIBFLVt2rpp: riboflavin transport in via proton symport reversible, periplasmatic | H+ [periplasm] + Riboflavin [periplasm] <=> H+ [cytoplasm] + Riboflavin [cytoplasm] | several | - | - | -
RIB_Dtex: D-ribose diffusion extracellular to periplasm | D-ribose [extracellular] <=> D-ribose [periplasm] | several | - | - | -
RIBabcpp: D-ribose transport via ABC system, periplasmatic | ATP [cytoplasm] + H2O [cytoplasm] + D-ribose [periplasm] => ADP [cytoplasm] + H+ [cytoplasm] + phosphate [cytoplasm] + D-ribose [cytoplasm] | several | 3.6.3.17 | - | -
RIBABCtepp: D-ribose transport out via ABC system, periplasmatic | ATP [cytoplasm] + H2O [cytoplasm] + D-ribose [cytoplasm] => ADP [cytoplasm] + H+ [cytoplasm] + phosphate [cytoplasm] + D-ribose [periplasm] | several | - | - | -
SALCNtex: Salicin diffusion extracellular to periplasm | Salicin [extracellular] <=> Salicin [periplasm] | several | - | - | -
SALCptspp: salicin transport via PEP:Pyr PTS, periplasmatic | Phosphoenolpyruvate [cytoplasm] + Salicin [periplasm] => Pyruvate [cytoplasm] + Salicin 6-phosphate [cytoplasm] | several | - | - | -
SBT_Dtex: D-glucitol diffusion extracellular to periplasm | D-glucitol [extracellular] <=> D-glucitol [periplasm] | several | - | - | -
SBTptspp: D sorbitol transport via PEPPyr PTS, periplasmatic | Phosphoenolpyruvate [cytoplasm] + D-glucitol [periplasm] => Pyruvate [cytoplasm] + D-Sorbitol 6-phosphate [cytoplasm] | several | - | - | -
SER_Dtex: D-serine diffusion extracellular to periplasm | D-serine [extracellular] <=> D-serine [periplasm] | several | - | - | -
DSERt2rpp: d_Serine transport via proton symport, periplasmatic | H+ [periplasm] + D-serine [periplasm] <=> H+ [cytoplasm] + D-serine [cytoplasm] | several | - | - | -
SER_Ltex: L-serine diffusion extracellular to periplasm | L-serine [extracellular] <=> L-serine [periplasm] | several | - | - | -
r2471pp: Major Facilitator (Mfs) Tcdb:2.A.18.8.1, periplasmatic | H+ [periplasm] + L-serine [periplasm] => H+ [cytoplasm] + L-serine [cytoplasm] | several | - | - | -
r2526pp: Major Facilitator (Mfs) Tcdb:2.A.1.44.1, periplasmatic | L-serine [periplasm] <=> L-serine [cytoplasm] | several | - | - | -
SO4tex: sulfate diffusion extracellular to periplasm | sulfate [extracellular] <=> sulfate [periplasm] | several | - | - | -
SO4t2pp: sulfate transport in via proton symport, periplasmatic | H+ [periplasm] + sulfate [periplasm] <=> H+ [cytoplasm] + sulfate [cytoplasm] | several | - | - | -
SULabcpp: sulfate transport via ABC system, periplasmatic | ATP [cytoplasm] + H2O [cytoplasm] + sulfate [periplasm] => ADP [cytoplasm] + H+ [cytoplasm] + phosphate [cytoplasm] + sulfate [cytoplasm] | several | 3.6.3.25 | - | -
SPMDtex: Spermidine diffusion extracellular to periplasm | Spermidine [extracellular] <=> Spermidine [periplasm] | several | - | - | -
SPMDabcpp: spermidine transport via ABC system, periplasmatic | ATP [cytoplasm] + H2O [cytoplasm] + Spermidine [periplasm] => ADP [cytoplasm] + H+ [cytoplasm] + phosphate [cytoplasm] + Spermidine [cytoplasm] | several | 3.6.3.31 | - | -
SUCCtex: Succinate diffusion extracellular to periplasm | Succinate [extracellular] <=> Succinate [periplasm] | several | - | - | -
SUCCt2_2pp: succinate transport via proton symport (2 H), periplasmatic | 2 H+ [periplasm] + Succinate [periplasm] => 2 H+ [cytoplasm] + Succinate [cytoplasm] | several | - | - | -
SUCCtpp: Succinate transport via diffusion, periplasmatic | Succinate [cytoplasm] <=> Succinate [periplasm] | several | - | - | -
SUCRtex: Sucrose diffusion extracellular to periplasm | Sucrose [extracellular] <=> Sucrose [periplasm] | several | - | - | -
SUCptspp: sucrose transport via PEP:Pyr PTS, periplasmatic | Phosphoenolpyruvate [cytoplasm] + Sucrose [periplasm] => Pyruvate [cytoplasm] + Sucrose 6-phosphate [cytoplasm] | several | - | - | -
SULFACtex: sulfoacetate diffusion extracellular to periplasm | sulfoacetate [extracellular] <=> sulfoacetate [periplasm] | several | - | - | -
SULFACabcpp: sulfoacetate transport via ABC system, periplasmatic | ATP [cytoplasm] + H2O [cytoplasm] + sulfoacetate [periplasm] => ADP [cytoplasm] + H+ [cytoplasm] + phosphate [cytoplasm] + sulfoacetate [cytoplasm] | several | - | - | -
TAURtex: Taurine diffusion extracellular to periplasm | Taurine [extracellular] <=> Taurine [periplasm] | several | - | - | -
TAURabcpp: taurine transport via ABC system, periplasmatic | ATP [cytoplasm] + H2O [cytoplasm] + Taurine [periplasm] => ADP [cytoplasm] + H+ [cytoplasm] + phosphate [cytoplasm] + Taurine [cytoplasm] | several | 3.6.3.36 | - | -
THMtex: Thiamin diffusion extracellular to periplasm | Thiamin [extracellular] <=> Thiamin [periplasm] | several | - | - | -
THMabcpp: thiamine transport via ABC system, periplasmatic | ATP [cytoplasm] + H2O [cytoplasm] + Thiamin [periplasm] => ADP [cytoplasm] + H+ [cytoplasm] + phosphate [cytoplasm] + Thiamin [cytoplasm] | several | - | - | -
THMt3pp: Thiamine Transport in via Proton Antiport, periplasmatic | H+ [cytoplasm] + Thiamin [periplasm] <=> H+ [periplasm] + Thiamin [cytoplasm] | several | - | - | -
TREtex: Trehalose diffusion extracellular to periplasm | Trehalose [extracellular] <=> Trehalose [periplasm] | several | - | - | -
TREptspp: trehalose transport via PEP:Pyr PTS, periplasmatic | Phosphoenolpyruvate [cytoplasm] + Trehalose [periplasm] => Pyruvate [cytoplasm] + alpha,alpha-Trehalose 6-phosphate [cytoplasm] | several | 2.7.1.69 | - | -
TRP_Ltex: L-tryptophan diffusion extracellular to periplasm | L-tryptophan [extracellular] <=> L-tryptophan [periplasm] | several | - | - | -
TRPt2rpp: L-tryptophan reversible transport via proton symport, periplasmatic | H+ [periplasm] + L-tryptophan [periplasm] <=> H+ [cytoplasm] + L-tryptophan [cytoplasm] | several | - | - | -
TSULtex: thiosulfate(2-) diffusion extracellular to periplasm | thiosulfate(2-) [extracellular] <=> thiosulfate(2-) [periplasm] | several | - | - | -
TSULabcpp: thiosulfate transport via ABC system, periplasmatic | ATP [cytoplasm] + H2O [cytoplasm] + thiosulfate(2-) [periplasm] => ADP [cytoplasm] + H+ [cytoplasm] + phosphate [cytoplasm] + thiosulfate(2-) [cytoplasm] | several | 3.6.3.25 | - | -
TTDCAtex: tetradecanoate (n-C14:0) diffusion extracellular to periplasm | tetradecanoate (n-C14:0) [extracellular] <=> tetradecanoate (n-C14:0) [periplasm] | several | - | - | -
TTDCAt2pp: Tetradecanoate transport via proton symport, periplasmatic | H+ [periplasm] + tetradecanoate (n-C14:0) [periplasm] => H+ [cytoplasm] + tetradecanoate (n-C14:0) [cytoplasm] | several | - | - | -
TYR_Ltex: L-tyrosine diffusion extracellular to periplasm | L-tyrosine [extracellular] <=> L-tyrosine [periplasm] | several | - | - | -
TYRt2rpp: L-tyrosine reversible transport via proton symport, periplasmatic | H+ [periplasm] + L-tyrosine [periplasm] <=> H+ [cytoplasm] + L-tyrosine [cytoplasm] | several | - | - | -
URAtex: uracil diffusion extracellular to periplasm | uracil [extracellular] <=> uracil [periplasm] | several | - | - | -
URAt2pp: uracil transport in via proton symport, periplasmatic | H+ [periplasm] + uracil [periplasm] => H+ [cytoplasm] + uracil [cytoplasm] | several | - | - | -
UREAtex: Urea diffusion extracellular to periplasm | Urea [extracellular] <=> Urea [periplasm] | several | - | - | -
UREAtpp: Urea Transport via Facilitate Diffusion, periplasmatic | Urea [periplasm] <=> Urea [cytoplasm] | several | - | - | -
VAL_Ltex: L-valine diffusion extracellular to periplasm | L-valine [extracellular] <=> L-valine [periplasm] | several | - | - | -
VALabcpp: L-valine transport via ABC system, periplasmatic | ATP [cytoplasm] + H2O [cytoplasm] + L-valine [periplasm] => ADP [cytoplasm] + H+ [cytoplasm] + phosphate [cytoplasm] + L-valine [cytoplasm] | several | - | - | -
VALt2rpp: L-valine reversible transport via proton symport, periplasmatic | H+ [periplasm] + L-valine [periplasm] <=> H+ [cytoplasm] + L-valine [cytoplasm] | several | - | - | -
VALt4pp: L-Valine Transport in via Sodium Symport, periplasmatic | Sodium [periplasm] + L-valine [periplasm] => Sodium [cytoplasm] + L-valine [cytoplasm] | several | - | - | -
XANtex: Xanthine diffusion extracellular to periplasm | Xanthine [extracellular] <=> Xanthine [periplasm] | several | - | - | -
XANt2pp: xanthine transport in via proton symport, periplasmatic | H+ [periplasm] + Xanthine [periplasm] => H+ [cytoplasm] + Xanthine [cytoplasm] | several | - | - | -